AGORA2 Escherichia coli 2735000: Butanoate metabolism
Organism: Escherichia coli 2735000
11 reactions and 9 genes.

- (S)-3-hydroxybutanoyl-CoA(4-) ⇌ (R)-3-hydroxybutanoyl-CoA(4-) in the cytosol. (S)-3-Hydroxybutanoyl-coa[c] 3-epimerase (EC 5.1.2.3), encoded by (EC2735000_RS21560 or EC2735000_RS12960) or (EC2735000_RS12960 or EC2735000_RS21560).
- (R)-3-hydroxybutyrate + NAD+ ⇌ Acetoacetate + H+ + NADH in the cytosol. (R)-3-Hydroxybutanoate:NAD+ oxidoreductase (EC 1.1.1.30), encoded by EC2735000_RS14835.
- Acetoacetyl-CoA + Acetate ⇌ Acetoacetate + Acetyl-CoA in the cytosol. Acetyl-CoA:acetoacetyl-CoA transferase, reversible (EC 2.8.3.8), encoded by EC2735000_RS09430 and EC2735000_RS09430.
- 2-hydroxyglutarate + Acetyl-CoA + H+ ⇌ 2-hydroxyglutaryl-CoA + Acetate in the cytosol. (E)-Glutaconate CoA-transferase (2-hydroxyglutarate) (EC 2.8.3.12), encoded by WP_001765825.1.
- Acetate + Butanoyl-CoA ⇌ Acetyl-CoA + Butyrate in the cytosol. Acetyl-CoA:butyrate-CoA transferase, reversible (EC 2.8.3.8), encoded by EC2735000_RS09430 and EC2735000_RS09430.
- Acetyl-CoA + Glutaconic acid + H+ ⇌ Acetate + Glutaconoyl-CoA in the cytosol. (E)-Glutaconate CoA-transferase, encoded by WP_001765825.1.
- FAD + glutaryl-CoA(5-) + H+ → crotonoyl-CoA(4-) + CO2 + FADH2 in the cytosol. glutaryl-CoA dehydrogenase (EC 1.3.8.6), no gene assigned.
- crotonoyl-CoA(4-) + H+ + NADH ⇌ Butanoyl-CoA + NAD+ in the cytosol. acyl-CoA dehydrogenase (butanoyl-CoA) (EC 1.3.8.1), encoded by EC2735000_RS01170.
- D-Malate + NAD+ → CO2 + NADH + Pyruvate in the cytosol. malate decarboxylating oxidoreductase (decarboxylating) (EC 1.1.1.83), encoded by EC2735000_RS09995 and EC2735000_RS09995.
- H2O + NAD+ + Succinic semialdehyde ⇌ 2 H+ + NADH + Succinate in the cytosol. succinate-semialdehyde dehydrogenase (NAD), reversible (EC 1.2.1.16, 1.2.1.24), encoded by EC2735000_RS08610.
- H2O + NADP+ + Succinic semialdehyde ⇌ 2 H+ + NADPH + Succinate in the cytosol. succinate-semialdehyde dehydrogenase (NADP), reversible (EC 1.2.1.16), encoded by EC2735000_RS14450.

Genes: WP_001765825.1, EC2735000_RS21560, EC2735000_RS12960, EC2735000_RS09430, EC2735000_RS01170, EC2735000_RS14835, EC2735000_RS09995, EC2735000_RS08610, EC2735000_RS14450